One subsystem of EMBL GEMs Corynebacterium coyleae DSM 44184, a genome-scale metabolic model of Corynebacterium coyleae DSM 44184: 84 reactions and 41 genes.
The model file names no subsystems; reactions are grouped by the subsystem or pathway that their identifiers have in BiGG, VMH, KEGG or MetaCyc, so a group may be only a fragment of its pathway.

- 1,2-Diacyl-sn-glycerol (dihexadecanoyl, n-C16:0) [periplasm] => 1,2-Diacyl-sn-glycerol (dihexadecanoyl, n-C16:0) [cytosol]. 1,2 diacylglycerol transport via flipping (periplasm to cytoplasm, n-C16:0), no gene assigned.
- 2-Acyl-sn-glycero-3-phosphoethanolamine (n-C12:0) [periplasm] => 2-Acyl-sn-glycero-3-phosphoethanolamine (n-C12:0) [cytosol]. 2-Acyl-sn-glycero-3-phosphoethanolamine (n-C12:0) transporter via facilitated diffusion (periplasm), no gene assigned.
- 2-Acyl-sn-glycero-3-phosphoethanolamine (n-C14:0) [periplasm] => 2-Acyl-sn-glycero-3-phosphoethanolamine (n-C14:0) [cytosol]. 2-Acyl-sn-glycero-3-phosphoethanolamine (n-C14:0) transporter via facilitated diffusion (periplasm), no gene assigned.
- 2-Acyl-sn-glycero-3-phosphoethanolamine (n-C14:1) [periplasm] => 2-Acyl-sn-glycero-3-phosphoethanolamine (n-C14:1) [cytosol]. 2-Acyl-sn-glycero-3-phosphoethanolamine (n-C14:1) transporter via facilitated diffusion (periplasm), no gene assigned.
- 2-Acyl-sn-glycero-3-phosphoethanolamine (n-C16:0) [periplasm] => 2-Acyl-sn-glycero-3-phosphoethanolamine (n-C16:0) [cytosol]. 2-Acyl-sn-glycero-3-phosphoethanolamine (n-C16:0) transporter via facilitated diffusion (periplasm), no gene assigned.
- 2-Acyl-sn-glycero-3-phosphoethanolamine (n-C16:1) [periplasm] => 2-Acyl-sn-glycero-3-phosphoethanolamine (n-C16:1) [cytosol]. 2-Acyl-sn-glycero-3-phosphoethanolamine (n-C16:1) transporter via facilitated diffusion (periplasm), no gene assigned.
- 2-Acyl-sn-glycero-3-phosphoethanolamine (n-C18:0) [periplasm] => 2-Acyl-sn-glycero-3-phosphoethanolamine (n-C18:0) [cytosol]. 2-Acyl-sn-glycero-3-phosphoethanolamine (n-C18:0) transporter via facilitated diffusion (periplasm), no gene assigned.
- 2-Acyl-sn-glycero-3-phosphoethanolamine (n-C18:1) [periplasm] => 2-Acyl-sn-glycero-3-phosphoethanolamine (n-C18:1) [cytosol]. 2-Acyl-sn-glycero-3-phosphoethanolamine (n-C18:1) transporter via facilitated diffusion (periplasm), no gene assigned.
- 2-Acyl-sn-glycero-3-phosphoglycerol (n-C12:0) [periplasm] => 2-Acyl-sn-glycero-3-phosphoglycerol (n-C12:0) [cytosol]. 2-Acyl-sn-glycero-3-phosphoglycerol (n-C12:0) transporter via facilitated diffusion (periplasm), no gene assigned.
- 2-Acyl-sn-glycero-3-phosphoglycerol (n-C14:1) [periplasm] => 2-Acyl-sn-glycero-3-phosphoglycerol (n-C14:1) [cytosol]. 2-Acyl-sn-glycero-3-phosphoglycerol (n-C14:1) transporter via facilitated diffusion (periplasm), no gene assigned.
- 2-Acyl-sn-glycero-3-phosphoglycerol (n-C18:1) [periplasm] => 2-Acyl-sn-glycero-3-phosphoglycerol (n-C18:1) [cytosol]. 2-Acyl-sn-glycero-3-phosphoglycerol (n-C18:1) transporter via facilitated diffusion (periplasm), no gene assigned.
- H+ [periplasm] + 4-Hydroxyphenylacetate [periplasm] => H+ [cytosol] + 4-Hydroxyphenylacetate [cytosol]. 4 hydroxyphenylacetate transport in via proton symport periplasm, encoded by I6L55_RS01780 [WP_092100472_1].
- 4-Aminobutanoate [periplasm] + H+ [periplasm] => 4-Aminobutanoate [cytosol] + H+ [cytosol]. 4-aminobutyrate transport in via proton symport (periplasm), encoded by I6L55_RS09665 [WP_092103050_1].
- ATP [cytosol] + H2O [cytosol] + L-Arginine [periplasm] => ADP [cytosol] + L-Arginine [cytosol] + H+ [cytosol] + Phosphate [cytosol]. L-arginine transport via ABC system (periplasm) (EC 3.6.3.21), encoded by I6L55_RS10595 [WP_070422944_1] and I6L55_RS10590 [WP_092103080_1].
- Ornithine [cytosol] + L-Arginine [periplasm] <=> L-Arginine [cytosol] + Ornithine [periplasm]. Arginine/ornithine antiporter (periplasm), encoded by I6L55_RS05025 [WP_070484943_1].
- L-Asparagine [periplasm] + H+ [periplasm] <=> L-Asparagine [cytosol] + H+ [cytosol]. L-asparagine reversible transport via proton symport (periplasm), encoded by I6L55_RS12035 [WP_083279407_1].
- Arsenite [cytosol] + Sodium [periplasm] => Sodium [cytosol] + Arsenite [periplasm]. Arsenite transporter via sodium antiport (periplasm), encoded by arsB [WP_092101356_1].
- L-Aspartate [periplasm] + 3 H+ [periplasm] => L-Aspartate [cytosol] + 3 H+ [cytosol]. L-asparate transport via proton symport (3 H) (periplasm), encoded by I6L55_RS00475 [WP_070771448_1] or I6L55_RS11195 [WP_092102559_1].
- Choline [periplasm] + H+ [periplasm] => Choline [cytosol] + H+ [cytosol]. Choline transport via proton symport (periplasm), encoded by I6L55_RS08040 [WP_092101668_1].
- H+ [periplasm] + D-Lactate [periplasm] <=> H+ [cytosol] + D-Lactate [cytosol]. D-lactate transport via proton symport (periplasm), encoded by I6L55_RS10025 [WP_070615283_1].
- H+ [periplasm] + Deoxyribose [periplasm] <=> H+ [cytosol] + Deoxyribose [cytosol]. Deoxy D ribose transport via proton symport periplasm, no gene assigned.
- Formaldehyde [periplasm] <=> Formaldehyde [cytosol]. Formaldehyde transport via diffusion (periplasm), spontaneous (no gene).
- GTP [cytosol] + H2O [cytosol] + Fe2+ [periplasm] => Fe2+ [cytosol] + GDP [cytosol] + H+ [cytosol] + Phosphate [cytosol]. Iron (II) transport via ABC system (GTP) (periplasm), encoded by WP_092100443.1.
- GTP [cytosol] + H2O [cytosol] + Fe3+ [periplasm] => Fe3+ [cytosol] + GDP [cytosol] + H+ [cytosol] + Phosphate [cytosol]. Iron (III) transport via ABC system (GTP) (periplasm), encoded by WP_092100443.1.
- ATP [cytosol] + Enterochelin [cytosol] + H2O [cytosol] => ADP [cytosol] + H+ [cytosol] + Phosphate [cytosol] + Enterochelin [periplasm]. Enterochelin transport2 via ABC system periplasm, encoded by I6L55_RS09765 [WP_092102182_1].
- Fumarate [periplasm] + 3 H+ [periplasm] => Fumarate [cytosol] + 3 H+ [cytosol]. Fumarate transport via proton symport (3 H) (periplasm), encoded by I6L55_RS00475 [WP_070771448_1] or dcuC [WP_092100962_1] or I6L55_RS11195 [WP_092102559_1].
- Succinate [cytosol] + Fumarate [periplasm] <=> Fumarate [cytosol] + Succinate [periplasm]. Succinate:fumarate antiporter (periplasm), encoded by I6L55_RS00475 [WP_070771448_1] or dcuC [WP_092100962_1] or I6L55_RS11195 [WP_092102559_1].
- 3 H+ [periplasm] + Succinate [periplasm] => 3 H+ [cytosol] + Succinate [cytosol]. Succintate transport via proton symport (3 H) (periplasm), encoded by I6L55_RS00475 [WP_070771448_1] or I6L55_RS11195 [WP_092102559_1].
- Succinate [cytosol] + Citrate [periplasm] => Citrate [cytosol] + Succinate [periplasm]. Citrate transport via succinate antiport (periplasm), encoded by I6L55_RS09060 [WP_092101995_1].
- Citrate [cytosol] + H+ [periplasm] => H+ [cytosol] + Citrate [periplasm]. Citrate transport out via proton antiport (periplasm), no gene assigned.
- Succinate [cytosol] + H+ [periplasm] => H+ [cytosol] + Succinate [periplasm]. Succinate transport out via proton antiport (periplasm), no gene assigned.
- ATP [cytosol] + H2O [cytosol] + Sn-Glycero-3-phosphoethanolamine [periplasm] => ADP [cytosol] + Sn-Glycero-3-phosphoethanolamine [cytosol] + H+ [cytosol] + Phosphate [cytosol]. Sn-glycerol-3-phosphoethanolamine transport via ABC system (periplasm), no gene assigned.
- L-Glutamate [periplasm] + Sodium [periplasm] => L-Glutamate [cytosol] + Sodium [cytosol]. Na+/glutamate symport (periplasm), encoded by gltS [WP_070422284_1].
- Glycolate [periplasm] + H+ [periplasm] <=> Glycolate [cytosol] + H+ [cytosol]. Glycolate transport via proton symport, reversible (periplasm), encoded by I6L55_RS10025 [WP_070615283_1].
- Glycerol [cytosol] <=> Glycerol [periplasm]. Glycerol transport via channel (periplasm), spontaneous (no gene).
- H2O [periplasm] <=> H2O [cytosol]. H2O transport via diffusion (periplasm), spontaneous (no gene).
- H2 [periplasm] <=> H2 [cytosol]. Hydrogen transport diffusion (periplasm), spontaneous (no gene).
- H+ [periplasm] + Hexanoate (n-C6:0) [periplasm] <=> H+ [cytosol] + Hexanoate (n-C6:0) [cytosol]. Hexanoate transport via proton symport, reversible (periplasm), no gene assigned.
- ATP [cytosol] + H2O [cytosol] + L-Histidine [periplasm] => ADP [cytosol] + H+ [cytosol] + L-Histidine [cytosol] + Phosphate [cytosol]. L-histidine transport via ABC system (periplasm) (EC 3.6.3.21), encoded by I6L55_RS10595 [WP_070422944_1] and I6L55_RS10590 [WP_092103080_1].
- H+ [periplasm] + L-Histidine [periplasm] <=> H+ [cytosol] + L-Histidine [cytosol]. L-histidine reversible transport via proton symport (periplasm), encoded by I6L55_RS09135 [WP_070451137_1].
- 3-(3-hydroxy-phenyl)propionate [periplasm] + H+ [periplasm] <=> 3-(3-hydroxy-phenyl)propionate [cytosol] + H+ [cytosol]. 3-(3-hydroxyphenyl)propionate transport via proton symport, reversible (periplasm), encoded by I6L55_RS04145 [WP_070484985_1].
- H+ [periplasm] + L-Isoleucine [periplasm] <=> H+ [cytosol] + L-Isoleucine [cytosol]. L-isoleucine reversible transport via proton symport (periplasm), encoded by brnQ [WP_092100468_1].
- H+ [periplasm] + L-Leucine [periplasm] <=> H+ [cytosol] + L-Leucine [cytosol]. L-leucine reversible transport via proton symport (periplasm), encoded by brnQ [WP_092100468_1].
- H+ [periplasm] + L-Lactate [periplasm] <=> H+ [cytosol] + L-Lactate [cytosol]. L-lactate reversible transport via proton symport (periplasm), encoded by I6L55_RS10025 [WP_070615283_1].
- ATP [cytosol] + H2O [cytosol] + L-Lysine [periplasm] => ADP [cytosol] + H+ [cytosol] + L-Lysine [cytosol] + Phosphate [cytosol]. L-lysine transport via ABC system (periplasm) (EC 3.6.3.21), encoded by I6L55_RS10595 [WP_070422944_1] and I6L55_RS10590 [WP_092103080_1].
- 3 H+ [periplasm] + L-Malate [periplasm] => 3 H+ [cytosol] + L-Malate [cytosol]. Malate transport via proton symport (3 H) (periplasm), encoded by I6L55_RS00475 [WP_070771448_1] or I6L55_RS11195 [WP_092102559_1].
- H+ [periplasm] + Mn2+ [periplasm] => H+ [cytosol] + Mn2+ [cytosol]. Manganese (Mn+2) transport in via proton symport (periplasm), encoded by I6L55_RS06515 [WP_070452441_1] and I6L55_RS06510 [WP_092101426_1] and I6L55_RS06520 [WP_092101428_1].
- ATP [cytosol] + H2O [cytosol] + 1,2-dihexadecanoyl-sn-glycerol 3-phosphate [cytosol] => ADP [cytosol] + H+ [cytosol] + Phosphate [cytosol] + 1,2-dihexadecanoyl-sn-glycerol 3-phosphate [periplasm]. Phosphatidate transport via ABC system (n-C16:0, periplasm), encoded by WP_092102835.1.
- ATP [cytosol] + H2O [cytosol] + Phosphatidylethanolamine (didodecanoyl, n-C12:0) [cytosol] => ADP [cytosol] + H+ [cytosol] + Phosphate [cytosol] + Phosphatidylethanolamine (didodecanoyl, n-C12:0) [periplasm]. Phosphatidylethanolamine transport via ABC system (n-C12:0, periplasm), encoded by I6L55_RS03540 [WP_092100804_1] or WP_092102835.1.
- ATP [cytosol] + H2O [cytosol] + Phosphatidylethanolamine (ditetradecanoyl, n-C14:0) [cytosol] => ADP [cytosol] + H+ [cytosol] + Phosphate [cytosol] + Phosphatidylethanolamine (ditetradecanoyl, n-C14:0) [periplasm]. Phosphatidylethanolamine transport via ABC system (n-C14:0, periplasm), encoded by WP_092102835.1.
- ATP [cytosol] + H2O [cytosol] + Phosphatidylethanolamine (ditetradec-7-enoyl, n-C14:1) [cytosol] => ADP [cytosol] + H+ [cytosol] + Phosphate [cytosol] + Phosphatidylethanolamine (ditetradec-7-enoyl, n-C14:1) [periplasm]. Phosphatidylethanolamine transport via ABC system (n-C14:1, periplasm), encoded by WP_092102835.1.
- ATP [cytosol] + H2O [cytosol] + Phosphatidylethanolamine (dihexadecanoyl, n-C16:0) [cytosol] => ADP [cytosol] + H+ [cytosol] + Phosphate [cytosol] + Phosphatidylethanolamine (dihexadecanoyl, n-C16:0) [periplasm]. Phosphatidylethanolamine transport via ABC system (n-C16:0, periplasm), encoded by I6L55_RS03540 [WP_092100804_1] or WP_092102835.1.
- ATP [cytosol] + H2O [cytosol] + Phosphatidylethanolamine (dihexadec-9enoyl, n-C16:1) [cytosol] => ADP [cytosol] + H+ [cytosol] + Phosphate [cytosol] + Phosphatidylethanolamine (dihexadec-9enoyl, n-C16:1) [periplasm]. Phosphatidylethanolamine transport via ABC system (n-C16:1, periplasm), encoded by I6L55_RS03540 [WP_092100804_1] or WP_092102835.1.
- ATP [cytosol] + H2O [cytosol] + Phosphatidylethanolamine (dioctadecanoyl, n-C18:0) [cytosol] => ADP [cytosol] + H+ [cytosol] + Phosphate [cytosol] + Phosphatidylethanolamine (dioctadecanoyl, n-C18:0) [periplasm]. Phosphatidylethanolamine transport via ABC system (n-C18:0, periplasm), encoded by I6L55_RS03540 [WP_092100804_1] or WP_092102835.1.
- ATP [cytosol] + H2O [cytosol] + Phosphatidylethanolamine (dioctadec-11-enoyl, n-C18:1) [cytosol] => ADP [cytosol] + H+ [cytosol] + Phosphate [cytosol] + Phosphatidylethanolamine (dioctadec-11-enoyl, n-C18:1) [periplasm]. Phosphatidylethanolamine transport via ABC system (n-C18:1, periplasm), encoded by I6L55_RS03540 [WP_092100804_1] or WP_092102835.1.
- ATP [cytosol] + H2O [cytosol] + Phosphatidylglycerol (didodecanoyl, n-C12:0) [cytosol] => ADP [cytosol] + H+ [cytosol] + Phosphate [cytosol] + Phosphatidylglycerol (didodecanoyl, n-C12:0) [periplasm]. Phosphatidylglycerol transport via ABC system (n-C12:0, periplasm), encoded by WP_092102835.1.
- ATP [cytosol] + H2O [cytosol] + Phosphatidylglycerol (ditetradec-7-enoyl, n-C14:1) [cytosol] => ADP [cytosol] + H+ [cytosol] + Phosphate [cytosol] + Phosphatidylglycerol (ditetradec-7-enoyl, n-C14:1) [periplasm]. Phosphatidylglycerol transport via ABC system (n-C14:1, periplasm), encoded by WP_092102835.1.
- ATP [cytosol] + H2O [cytosol] + Phosphatidylglycerol (dihexadecanoyl, n-C16:0) [cytosol] => ADP [cytosol] + H+ [cytosol] + Phosphate [cytosol] + Phosphatidylglycerol (dihexadecanoyl, n-C16:0) [periplasm]. Phosphatidylglycerol transport via ABC system (n-C16:0, periplasm), encoded by WP_092102835.1.
- ATP [cytosol] + H2O [cytosol] + Phosphatidylglycerol (dioctadec-11-enoyl, n-C18:1) [cytosol] => ADP [cytosol] + H+ [cytosol] + Phosphate [cytosol] + Phosphatidylglycerol (dioctadec-11-enoyl, n-C18:1) [periplasm]. Phosphatidylglycerol transport via ABC system (n-C18:1, periplasm), encoded by WP_092102835.1.
- ATP [cytosol] + H2O [cytosol] + Phosphatidylglycerophosphate (dihexadecanoyl, n-C16:0) [cytosol] => ADP [cytosol] + H+ [cytosol] + Phosphate [cytosol] + Phosphatidylglycerophosphate (dihexadecanoyl, n-C16:0) [periplasm]. Phosphatidylglycerophosphate transport via ABC system (n-C16:0, periplasm), encoded by I6L55_RS03540 [WP_092100804_1] or WP_092102835.1.
- ATP [cytosol] + H2O [cytosol] + Phosphatidylglycerophosphate (dioctadec-11-enoyl, n-C18:1) [cytosol] => ADP [cytosol] + H+ [cytosol] + Phosphate [cytosol] + Phosphatidylglycerophosphate (dioctadec-11-enoyl, n-C18:1) [periplasm]. Phosphatidylglycerophosphate transport via ABC system (n-C18:1, periplasm), encoded by I6L55_RS03540 [WP_092100804_1] or WP_092102835.1.
- ATP [cytosol] + H2O [cytosol] + Protoheme [cytosol] => ADP [cytosol] + H+ [cytosol] + Phosphate [cytosol] + Protoheme [periplasm]. Protoheme transport via ABC system (periplasm) (EC 3.6.3.41), no gene assigned.
- H+ [periplasm] + L-Phenylalanine [periplasm] <=> H+ [cytosol] + L-Phenylalanine [cytosol]. L-phenylalanine reversible transport via proton symport (periplasm), encoded by I6L55_RS09135 [WP_070451137_1].
- Sodium [periplasm] + Propionate (n-C3:0) [periplasm] => Sodium [cytosol] + Propionate (n-C3:0) [cytosol]. Na+/Propionate symporter (periplasm), encoded by putP [WP_092102226_1].
- H+ [periplasm] + L-Proline [periplasm] <=> H+ [cytosol] + L-Proline [cytosol]. L-proline reversible transport via proton symport (periplasm), encoded by WP_092103061.1.
- Sodium [periplasm] + L-Proline [periplasm] => Sodium [cytosol] + L-Proline [cytosol]. Na+/Proline-L symporter (periplasm), encoded by putP [WP_092102226_1].
- H+ [periplasm] + Putrescine [periplasm] => H+ [cytosol] + Putrescine [cytosol]. Putrescine transport in via proton symport, encoded by I6L55_RS05545 [WP_083320371_1].
- ATP [cytosol] + H2O [cytosol] + D-Ribose [periplasm] => ADP [cytosol] + H+ [cytosol] + Phosphate [cytosol] + D-Ribose [cytosol]. D-ribose transport via ABC system (periplasm) (EC 3.6.3.17), encoded by I6L55_RS01150 [WP_070484060_1] and I6L55_RS01160 [WP_070840515_1] and I6L55_RS01165 [WP_083284758_1] and I6L55_RS01155 [WP_092100323_1].
- ATP [cytosol] + H2O [cytosol] + Salmochelin-S4 [cytosol] => ADP [cytosol] + H+ [cytosol] + Phosphate [cytosol] + Salmochelin-S4 [periplasm]. Salmochelin S4 transport via ABC system periplasm, encoded by I6L55_RS09765 [WP_092102182_1].
- H+ [periplasm] + L-Serine [periplasm] <=> H+ [cytosol] + L-Serine [cytosol]. L-serine reversible transport via proton symport (periplasm), encoded by I6L55_RS04390 [WP_092100982_1].
- Sodium [periplasm] + L-Serine [periplasm] => Sodium [cytosol] + L-Serine [cytosol]. L-serine via sodium symport (periplasm), encoded by I6L55_RS04540 [WP_092101019_1].
- H+ [periplasm] + Shikimate [periplasm] => H+ [cytosol] + Shikimate [cytosol]. Shikimate transport in via proton symport (periplasm), encoded by I6L55_RS09125 [WP_092102012_1].
- D-tartrate [periplasm] <=> D-tartrate [cytosol]. D Tartrate facilitated transport periplasm, no gene assigned.
- 3 H+ [periplasm] + D-tartrate [periplasm] => 3 H+ [cytosol] + D-tartrate [cytosol]. D-tartrate transport via proton symport (3 H) (periplasm), encoded by I6L55_RS00475 [WP_070771448_1].
- H+ [periplasm] + L-Tryptophan [periplasm] <=> H+ [cytosol] + L-Tryptophan [cytosol]. L-tryptophan reversible transport via proton symport (periplasm), encoded by I6L55_RS09135 [WP_070451137_1].
- H+ [periplasm] + L-Tyrosine [periplasm] <=> H+ [cytosol] + L-Tyrosine [cytosol]. L-tyrosine reversible transport via proton symport (periplasm), encoded by I6L55_RS09135 [WP_070451137_1].
- H+ [periplasm] + Uracil [periplasm] => H+ [cytosol] + Uracil [cytosol]. Uracil transport in via proton symport (periplasm), encoded by I6L55_RS12095 [WP_092100123_1].
- H+ [periplasm] + L-Valine [periplasm] <=> H+ [cytosol] + L-Valine [cytosol]. L-valine reversible transport via proton symport (periplasm), encoded by brnQ [WP_092100468_1].
- H+ [periplasm] + Arsenate [periplasm] <=> Arsenate [cytosol] + H+ [cytosol]. Arsenate reversible transport via symport (periplasm), no gene assigned.
- Arsenate [cytosol] + Sodium [periplasm] => Sodium [cytosol] + Arsenate [periplasm]. Arsenate transporter via sodium antiport (periplasm), encoded by arsB [WP_092101356_1].
- ATP [cytosol] + Reduced glutathione [cytosol] + H2O [cytosol] => ADP [cytosol] + H+ [cytosol] + Phosphate [cytosol] + Reduced glutathione [periplasm]. Glutathione export via ABC system (cytoplasm to periplasm), no gene assigned.
- ATP [cytosol] + H2O [cytosol] + Reduced glutathione [periplasm] => ADP [cytosol] + Reduced glutathione [cytosol] + H+ [cytosol] + Phosphate [cytosol]. Reduced glutathione via ABC system (periplasm), encoded by WP_070614224.1 and WP_083279336.1 and I6L55_RS01790 [WP_092100476_1] and I6L55_RS03965 [WP_092100901_1].
- L-Threonine [cytosol] + H+ [periplasm] => H+ [cytosol] + L-Threonine [periplasm]. L-threonine efflux transport via proton antiport (periplasm), encoded by I6L55_RS07075 [WP_070482460_1] or I6L55_RS05095 [WP_092101132_1].
- Sodium [periplasm] + L-Threonine [periplasm] => Sodium [cytosol] + L-Threonine [cytosol]. L-threonine  via sodium symport (periplasm), encoded by I6L55_RS04540 [WP_092101019_1].

Subsystem: Transport, Inner Membrane